AGORA2 Klebsiella oxytoca KCTC 1686, a genome-scale metabolic model of Klebsiella oxytoca KCTC 1686: subsystems with one or two reactions
Reactions are grouped by the subsystem they have in other AGORA2 strains.

Polycyclic aromatic hydrocarbon degradation
- 1-Hydroxy-2-naphthoate + 2 H+ + NADH + O2 -> 1,2-Naphthalenediol + CO2 + H2O + NAD+ in the cytoplasm. Salicylate hydroxylase (EC 1.14.13.1), encoded by g.23273.CDS.3035.
- H+ + NADH + O2 + Salicylic acid, o-Hydroxybenzoic acid -> Catechol + CO2 + H2O + NAD+ in the cytoplasm. salicylate,NADH:oxygen oxidoreductase (1-hydroxylating, decarboxylating) (EC 1.14.13.1), encoded by g.23273.CDS.3035.

Aminobenzoate degradation
- 4-hydroxybenzoate + H+ <-> CO2 + Phenol in the cytoplasm. 4 hydroxybenzoate carboxy lyase phenol forming, encoded by g.23273.CDS.1172.
- 4-nitrophenyl phosphate(2-) + H2O -> H+ + phosphate + 4-Hydroxynitrobenzene, p-Nitrophenol in the cytoplasm. 4-Nitrophenyl phosphate phosphohydrolase (EC 3.1.3.1, 3.1.3.2, 3.1.3.41), encoded by g.23273.CDS.2193.

Phosphonate and phosphinate metabolism
- (2-Aminoethyl)phosphonate + Pyruvate -> L-alanine + Phosphonoacetaldehyde in the cytoplasm. 2 aminoethylphosphonate pyruvate transaminase (EC 2.6.1.37), encoded by g.23273.CDS.1089.

C5-branched dibasic acid metabolism
- (S)-Citramalate -> Acetate + Pyruvate in the cytoplasm. Citramalate lyase, no gene assigned.

Biosynthesis of siderophore group nonribosomal peptides
- H2O + Isochorismate -> 2,3-Dihydro-2,3-dihydroxybenzoate + Pyruvate in the cytoplasm. isochorismatase (EC 3.3.2.1), encoded by g.23273.CDS.2931 or g.23273.CDS.2777.
- 2,3-Dihydro-2,3-dihydroxybenzoate + NAD+ <-> 2,3-Dihydroxybenzoate + H+ + NADH in the cytoplasm. 2,3-dihydro-2,3-dihydroxybenzoate dehydrogenase (EC 1.3.1.28), encoded by g.23273.CDS.2519.

Nucleotide sugar metabolism
- dTTP + D-Glucose 1-phosphate + H+ -> dTDP-glucose(2-) + Diphosphate in the cytoplasm. Glucose-1-Phosphate Thymidylyltransferase (EC 2.7.7.24), encoded by g.23273.CDS.5428.
- dTDP-glucose(2-) -> dTDP-4-dehydro-6-deoxy-alpha-D-glucose(2-) + H2O in the cytoplasm. DTDPglucose 4, 6-Dehydratase (EC 4.2.1.46), encoded by g.23273.CDS.5492.

Heparan sulfate degradation
- H2O + Lactulose -> D-Fructose + D-Galactose in the cytoplasm. B-galactosidase (Lactulose), encoded by 1006551.4.1826_16.peg or 1006551.4.4288_12.peg.

tRNA Charging
- L-Glutamyl-tRNA(Glu) + H+ + NADPH -> L-Glutamate 1-semialdehyde + NADP+ + tRNA (Glu) in the cytoplasm. glutamyl-tRNA reductase (EC 1.2.1.70), encoded by g.23273.CDS.4221.
- ATP + L-glutamate + tRNA (Glu) -> AMP + L-Glutamyl-tRNA(Glu) + Diphosphate in the cytoplasm. Glutamyl-tRNA synthetase (EC 6.1.1.17), encoded by g.23273.CDS.5028.

Miscellaneous
- CO2 + H2O <-> H+ + Bicarbonate in the cytoplasm. Carboxylic Acid Dissociation (EC 4.2.1.1), encoded by g.23273.CDS.2416 or g.23273.CDS.4438 or g.23273.CDS.747.
- Hydrogen peroxide + methanol -> formaldehyde + 2 H2O in the cytoplasm. Peroxidase (Multiple Substrates) (EC 1.11.1.21, 1.11.1.6, 1.11.1.7), encoded by g.23273.CDS.5390 or g.23273.CDS.4807 or g.23273.CDS.3832 or g.23273.CDS.4807.

O-glycan degradation
- GT1b + H2O -> N-acetylneuraminate + GD1b in the cytoplasm. Sialidase, Cytosol (Neu2), encoded by g.23273.CDS.335 or g.23273.CDS.4288 or g.23273.CDS.3359 or g.23273.CDS.266 or g.23273.CDS.2100 or g.23273.CDS.4575.

Aminophosphonate metabolism
- H2O + Phosphonoacetaldehyde -> Acetaldehyde + phosphate in the cytoplasm. phosphonoacetaldehyde hydrolase (EC 3.11.1.1), encoded by g.23273.CDS.1217.

CoA catabolism
- H2O + pantetheine -> cysteaminium + (R)-Pantothenate in the cytoplasm. (R)-Pantetheine Amidohydrolase (EC 3.5.1.92), encoded by g.23273.CDS.3977.

Oxidative phosphorylation
- H2O + Diphosphate -> H+ + 2 phosphate in the cytoplasm. Inorganic Diphosphatase (EC 3.6.1.1), encoded by g.23273.CDS.4728 or g.23273.CDS.1432.

Vitamin A metabolism
- NAD+ + All-trans-Retinol <-> H+ + NADH + All-trans-Retinal in the cytoplasm. Retinol Dehydrogenase (All-Trans) (EC 1.1.1.1, 1.1.1.105), encoded by g.23273.CDS.1073 or g.23273.CDS.1531 or g.23273.CDS.4531 or g.23273.CDS.1120 or g.23273.CDS.1222 or g.23273.CDS.4413 or g.23273.CDS.4844.
- H2O + NAD+ + All-trans-Retinal -> 2 H+ + NADH + all-trans-retinoate in the cytoplasm. Retinal Dehydrogenase (EC 1.2.1.36), encoded by g.23273.CDS.3223.

Lipoate metabolism
- ATP + Lipoate <-> lipoyl-AMP(1-) + Diphosphate in the cytoplasm. RE1944 (EC 2.3.1.65), encoded by g.23273.CDS.2386 or g.23273.CDS.4930 or g.23273.CDS.2410.

Carbon fixation in photosynthetic organisms
- H2O + Sedoheptulose 1,7-bisphosphate -> phosphate + Sedoheptulose 7-phosphate in the cytoplasm. Sedoheptulose 1,7-bisphosphate 1-phosphohydrolase, encoded by g.23273.CDS.5351.

Bile acid synthesis
- NAD+ + 5beta-cholestane-3alpha,7alpha,26-triol <-> H+ + NADH + 3alpha,7alpha-dihydroxy-5beta-cholestan-26-al in the cytoplasm. Alcohol Dehydrogenase Bile Acid Biosynthesis, encoded by g.23273.CDS.1120 or g.23273.CDS.4531 or g.23273.CDS.1073 or g.23273.CDS.1531 or g.23273.CDS.4844 or g.23273.CDS.4413 or g.23273.CDS.1222.